One subsystem of model (lightning-sagar/NRNB_demo), a genome-scale metabolic model of an organism or community that the file does not name: 3 reactions and 4 genes.
The model file names no subsystems; reactions are grouped by the subsystem or pathway that their identifiers have in BiGG, VMH, KEGG or MetaCyc, so a group may be only a fragment of its pathway.

1. 6 aminopenicillanic acid transport via outer membrane porin
   6 Aminopenicillanic acid [extracellular space] ⇌ 6 Aminopenicillanic acid [periplasm]
   Genes: NC_000913_3_1352 or NC_000913_3_2182 or NC_000913_3_234 or NC_000913_3_905

2. Penicillin Amidase, EC 3.5.1.11
   H2O + Penicillin G C16H18N2O4S ⇌ 6 Aminopenicillanic acid + Phenylacetic acid  (periplasm)

3. Penicillin transport via outer membrane porin
   Penicillin G C16H18N2O4S [extracellular space] ⇌ Penicillin G C16H18N2O4S [periplasm]
   Genes: NC_000913_3_1352 or NC_000913_3_2182 or NC_000913_3_234 or NC_000913_3_905

Genes: NC_000913_3_1352, NC_000913_3_2182, NC_000913_3_234, NC_000913_3_905

Subsystem: penicillin breakdown